Pathway: Mismatch repair - Amycolatopsis sp. FBCC-B4732
KEGG pathway aprt03430
Organism: Amycolatopsis sp. FBCC-B4732 (Prokaryotes > Bacteria > Actinomycetota > Amycolatopsis)
Genes are placed on KEGG's reference pathway by orthology. The organism may not use every step.
Only part of this genome's gene assignments is listed here.
Class: Genetic Information Processing > Replication and repair

## Genes
  ligA (MUY14_19795): DNA ligase (NAD+) [K01972; EC 6.5.1.2]
  ligA (MUY14_28125): DNA ligase (NAD+) [K01972; EC 6.5.1.2]
  dnaE (MUY14_25710): DNA polymerase III subunit alpha [K02337; EC 2.7.7.7]
  holA (MUY14_03515): DNA polymerase III subunit delta [K02340; EC 2.7.7.7]
  MUY14_39785: DNA polymerase III subunit delta' [K02341; EC 2.7.7.7]
  MUY14_25425: DEDD exonuclease domain-containing protein [K02342; EC 2.7.7.7]
  MUY14_35785: 3'-5' exonuclease [K02342; EC 2.7.7.7]
  xseA (MUY14_43995): exodeoxyribonuclease VII large subunit [K03601; EC 3.1.11.6]
